Pathway: Tyrosine metabolism - Listeria monocytogenes WSLC1001 (serotype 1/2a)
KEGG pathway lmow00350
Organism: Listeria monocytogenes WSLC1001 (serotype 1/2a) (Prokaryotes > Bacteria > Bacilli > Listeria)
Genes are placed on KEGG's reference pathway by orthology. The organism may not use every step.
Class: Metabolism > Amino acid metabolism

## Reactions
* L-Tyrosine <=> 3-(4-Hydroxyphenyl)pyruvate. L-Tyrosine + 2-Oxoglutarate <=> 3-(4-Hydroxyphenyl)pyruvate + L-Glutamate (R00734, EC 2.6.1.1, 2.6.1.9). Catalysed by aspartate aminotransferase: AX10_03725; histidinol-phosphate aminotransferase: AX10_03865.
* Succinate semialdehyde => Succinate. Succinate semialdehyde + NAD+ + H2O <=> Succinate + NADH + H+ (R00713, EC 1.2.1.16). Catalysed by succinate-semialdehyde dehydrogenase / glutarate-semialdehyde dehydrogenase: gabD (AX10_13130).
* Succinate semialdehyde => Succinate. Succinate semialdehyde + NADP+ + H2O <=> Succinate + NADPH + H+ (R00714, EC 1.2.1.16, 1.2.1.79). Catalysed by succinate-semialdehyde dehydrogenase / glutarate-semialdehyde dehydrogenase: gabD.
* 3,4-Dihydroxyphenylethyleneglycol <=> 3,4-Dihydroxymandelaldehyde. 3,4-Dihydroxyphenylethyleneglycol + NAD+ <=> 3,4-Dihydroxymandelaldehyde + NADH + H+ (R04880, EC 1.1.1.1). Catalysed by acetaldehyde dehydrogenase / alcohol dehydrogenase: AX10_02260.
